One subsystem of EMBL GEMs Enterococcus hirae ATCC 9790, a genome-scale metabolic model of Enterococcus hirae ATCC 9790: 3 reactions and 2 genes.
The model file names no subsystems; reactions are grouped by the subsystem or pathway that their identifiers have in BiGG, VMH, KEGG or MetaCyc, so a group may be only a fragment of its pathway.

- ATP + Bicarbonate + Pyruvate → ADP + H+ + Oxaloacetate + Phosphate in the cytosol. Pyruvate carboxylase (EC 6.4.1.1), encoded by I6I80_RS02835.
- NAD+ + Dihydrolipoamide → H+ + NADH + Lipoamide in the cytosol. Pyruvate dehydrogenase (dihydrolipoamide dehydrogenase) reversible (EC 1.8.1.4), encoded by lpdA.
- 2-Oxoglutarate + H+ + Lipoamide ⇌ CO2 + S Succinyldihydrolipoamide in the cytosol. Oxoglutarate dehydrogenase (lipoamide) (EC 1.2.4.2), no gene assigned.

Subsystem: TCA cycle